Recon 2.2 (macsbio/efmviz): Linoleate metabolism
Organism: an organism or community that the file does not name
37 reactions and 17 genes.

reaction | equation | compartment | EC | gene rule | PMID
RE3409 | linoleate => (11S)-11-hydroperoxylinoleic acid | cytoplasm | 1.13.11.45 | - | -
RE2346 | 4-hydroperoxy-2-nonenal => (E)-4-oxonon-2-enal | cytoplasm | - | - | -
RE2346 | (E)-4-oxonon-2-enal => 4-hydroperoxy-2-nonenal | cytoplasm | - | - | -
RE3411 | nonanoate + 4-hydroperoxy-2-nonenal => 13(S)-HPODE(1-) | cytoplasm | - | - | -
RE3411 | 13(S)-HPODE(1-) => nonanoate + 4-hydroperoxy-2-nonenal | cytoplasm | - | - | -
RE3420 | azelaic acid + (E)-4-oxonon-2-enal => 1-hydroperoxy-8-carboxyoctyl 3,4-epoxynon-(2E)-enyl ether | cytoplasm | - | - | -
RE3417 | 1-hydroperoxy-8-carboxyoctyl 3,4-epoxynon-(2E)-enyl ether => azelaic acid + 3,4-epoxynonanal | cytoplasm | - | - | -
RE3417 | azelaic acid + 3,4-epoxynonanal => 1-hydroperoxy-8-carboxyoctyl 3,4-epoxynon-(2E)-enyl ether | cytoplasm | - | - | -
RE3420 | 1-hydroperoxy-8-carboxyoctyl 3,4-epoxynon-(2E)-enyl ether => azelaic acid + (E)-4-oxonon-2-enal | cytoplasm | - | - | -
RE3413 | 3,4-epoxynonanal => 4-hydroxynon-2-enal | cytoplasm | - | - | -
RE3413 | 4-hydroxynon-2-enal => 3,4-epoxynonanal | cytoplasm | - | - | -
RE3258 | vernolic acid => 12,13-hydroxyoctadec-9(Z)-enoate | cytoplasm | 3.3.2.9 | HGNC:3402 | -
RE3260 | 12,13-hydroxyoctadec-9(Z)-enoate + UDP-alpha-D-glucuronate(3-) => 12-hydroxy-13-O-D-glucuronoside-octadec-9Z-enoate | cytoplasm | 2.4.1.17 | HGNC:12530 | -
RE3264 | 12,13-hydroxyoctadec-9(Z)-enoate + UDP-alpha-D-glucuronate(3-) => 12-O-D-glucuronoside-13-hydroxyoctadec-9Z-enoate | cytoplasm | 2.4.1.17 | HGNC:12530 | -
RE3258 | 12,13-hydroxyoctadec-9(Z)-enoate => vernolic acid | cytoplasm | 3.3.2.9 | HGNC:3402 | -
RE3258 | vernolic acid => 12,13-hydroxyoctadec-9(Z)-enoate | endoplasmic reticulum | 3.3.2.9 | HGNC:3401 | -
RE3260 | 12,13-hydroxyoctadec-9(Z)-enoate + UDP-alpha-D-glucuronate(3-) => 12-hydroxy-13-O-D-glucuronoside-octadec-9Z-enoate | endoplasmic reticulum | 2.4.1.17 | HGNC:12530 or HGNC:12531 or HGNC:12535 or HGNC:12536 or HGNC:12537 or HGNC:12538 or HGNC:12539 or HGNC:12541 or HGNC:12544 or HGNC:12545 or HGNC:12546 or HGNC:12547 or HGNC:12553 or HGNC:12554 or HGNC:13479 | -
RE3264 | 12,13-hydroxyoctadec-9(Z)-enoate + UDP-alpha-D-glucuronate(3-) => 12-O-D-glucuronoside-13-hydroxyoctadec-9Z-enoate | endoplasmic reticulum | 2.4.1.17 | HGNC:12530 or HGNC:12531 or HGNC:12535 or HGNC:12536 or HGNC:12537 or HGNC:12538 or HGNC:12539 or HGNC:12541 or HGNC:12544 or HGNC:12545 or HGNC:12546 or HGNC:12547 or HGNC:12553 or HGNC:12554 or HGNC:13479 | -
RE3258 | 12,13-hydroxyoctadec-9(Z)-enoate => vernolic acid | endoplasmic reticulum | 3.3.2.9 | HGNC:3401 | -
RE3259 | 9(10)-EpOME => 9,10-hydroxyoctadec-12(Z)-enoate | cytoplasm | 3.3.2.9 | HGNC:3402 | -
RE3261 | 9,10-hydroxyoctadec-12(Z)-enoate + UDP-alpha-D-glucuronate(3-) => 9-hydroxy-10-O-D-glucuronoside-12Z-octadecenoate | cytoplasm | 2.4.1.17 | HGNC:12530 | -
RE3265 | 9,10-hydroxyoctadec-12(Z)-enoate + UDP-alpha-D-glucuronate(3-) => 10-hydroxy-octadec-12Z-enoate-9-beta-D-glucuronide | cytoplasm | 2.4.1.17 | HGNC:12530 | -
RE3259 | 9,10-hydroxyoctadec-12(Z)-enoate => 9(10)-EpOME | cytoplasm | 3.3.2.9 | HGNC:3402 | -
RE3259 | 9(10)-EpOME => 9,10-hydroxyoctadec-12(Z)-enoate | endoplasmic reticulum | 3.3.2.9 | HGNC:3401 | -
RE3261 | 9,10-hydroxyoctadec-12(Z)-enoate + UDP-alpha-D-glucuronate(3-) => 9-hydroxy-10-O-D-glucuronoside-12Z-octadecenoate | endoplasmic reticulum | 2.4.1.17 | HGNC:12530 or HGNC:12531 or HGNC:12535 or HGNC:12536 or HGNC:12537 or HGNC:12538 or HGNC:12539 or HGNC:12541 or HGNC:12544 or HGNC:12545 or HGNC:12546 or HGNC:12547 or HGNC:12553 or HGNC:12554 or HGNC:13479 | -
RE3265 | 9,10-hydroxyoctadec-12(Z)-enoate + UDP-alpha-D-glucuronate(3-) => 10-hydroxy-octadec-12Z-enoate-9-beta-D-glucuronide | endoplasmic reticulum | 2.4.1.17 | HGNC:12530 or HGNC:12531 or HGNC:12535 or HGNC:12536 or HGNC:12537 or HGNC:12538 or HGNC:12539 or HGNC:12541 or HGNC:12544 or HGNC:12545 or HGNC:12546 or HGNC:12547 or HGNC:12553 or HGNC:12554 or HGNC:13479 | -
RE3259 | 9,10-hydroxyoctadec-12(Z)-enoate => 9(10)-EpOME | endoplasmic reticulum | 3.3.2.9 | HGNC:3401 | -
RE3407 | 12,13-epoxylinoleic acid radical + L-ascorbate => monodehydro-L-ascorbate(1-) + 12,13-epoxy-9-hydroperoxy-10E-octadecenoate | cytoplasm | - | - | -
RE3408 | 12,13-epoxy-9-alkoxy-10E-octadecenoate => trans-4,5-epoxy-2(E)-decenal + octanoate radical | cytoplasm | - | - | -
RE3408 | trans-4,5-epoxy-2(E)-decenal + octanoate radical => 12,13-epoxy-9-alkoxy-10E-octadecenoate | cytoplasm | - | - | -
RE3410 | 12,13-epoxy-9-alkoxy-10E-octadecenoate + electron => 9,10-12,13-diepoxy-octadecanoate | cytoplasm | - | - | -
RE3410 | 9,10-12,13-diepoxy-octadecanoate => 12,13-epoxy-9-alkoxy-10E-octadecenoate + electron | cytoplasm | - | - | -
RE3412 | 9,10-12,13-diepoxy-octadecanoate => 1-hydroperoxy-8-carboxyoctyl 3,4-epoxynon-(2E)-enyl ether | cytoplasm | - | - | -
RE3414 | 13-oxy radical-octadecadienoate => pentyl radical + 13-oxo-9Z,11E-tridecadienoate | cytoplasm | - | - | -
RE3414 | pentyl radical + 13-oxo-9Z,11E-tridecadienoate => 13-oxy radical-octadecadienoate | cytoplasm | - | - | -
RE3415 | 13-oxy radical-octadecadienoate => 12,13-epoxylinoleic acid radical | cytoplasm | - | - | -
RE3415 | 12,13-epoxylinoleic acid radical => 13-oxy radical-octadecadienoate | cytoplasm | - | - | -

Genes: HGNC:3402, HGNC:3401, HGNC:12530, HGNC:12531, HGNC:12535, HGNC:12536, HGNC:12537, HGNC:12538, HGNC:12539, HGNC:12541, HGNC:12544, HGNC:12545, HGNC:12546, HGNC:12547, HGNC:12553, HGNC:12554, HGNC:13479